Integrated stress response (ISR) signaling pathway - Streptococcus suis TL13 (serotype 16)
KEGG pathway ssut04156
Organism: Streptococcus suis TL13 (serotype 16) (Prokaryotes > Bacteria > Bacilli > Streptococcus)
Derived from the reference map by orthology, which does not show that the pathway is active here.
Class: Cellular Processes > Cell growth and death

Genes:
* TL13_0030: tRNA-Met [K14230]
* TL13_0031: tRNA-Met [K14230]
* TL13_0033: tRNA-Met [K14230]
* TL13_0124: tRNA-Met [K14230]
* dnaK (TL13_0328): Chaperone protein DnaK [K04043]
* groEL (TL13_0192): Heat shock protein 60 family chaperone GroEL [K04077; EC 5.6.1.7]
